One subsystem of 28035.8 (emmamglass/ProbioticsAndWomensHealth), a genome-scale metabolic model of Staphylococcus lugdunensis: 16 reactions and 19 genes.
The model file names no subsystems; reactions are grouped by the subsystem or pathway that their identifiers have in BiGG, VMH, KEGG or MetaCyc, so a group may be only a fragment of its pathway.
Gene identifiers with a prefix, such as cug:C1N91_03625, appear to be sequence matches in KEGG and can belong to other species.

reaction | equation | compartment | EC | gene rule | PMID
NAD diphosphatase | H2O + NAD => AMP + 2 H+ + Nicotinamide ribonucleotide | cytosol | 3.6.1.22, 3.6.1.9 | cug:C1N91_03625 | -
Atp:Nicotinamide-Nucleotide Adenylyltransferase, Nucleus | Nicotinamide ribonucleotide + ATP <=> NAD + PPi | cytosol | 2.7.7.1, 2.7.7.18 | mul:MUL_3692 or clt:CM240_1495 or slg:SLGD_01321 or smf:Smon_0517 | -
Nicotinamide ribonucleotide phosphohydrolase | H2O + Nicotinamide ribonucleotide <=> Phosphate + N-Ribosylnicotinamide | cytosol | 3.1.3.5 | bpus:UP12_04735 or sscz:RN70_09610 or hyz:AXW84_04670 or bih:BIP78_1623 | -
N-ribosylnicotinamide ribohydrolase | N-Ribosylnicotinamide + H2O => Nicotinamide + beta-D-Ribofuranose + H+ | cytosol | 3.2.2.-, 3.2.2.1 | ppe:PEPE_0161 or slg:SLGD_00742 | -
N-Ribosylnicotinamide:orthophosphate ribosyltransferase | Phosphate + N-Ribosylnicotinamide <=> H+ + Nicotinamide + Ribose 1-phosphate | cytosol | 2.4.2.1 | slg:SLGD_00877 | -
Nicotinamidase | H2O + Nicotinamide <=> NH3 + Niacin | cytosol | 3.5.1.19, 3.5.1.4 | tep:TepRe1_1603 | -
Nicotinate Phosphoribosyltransferase | PPi + Nicotinate ribonucleotide <=> PRPP + Niacin | cytosol | 2.4.2.11 | slg:SLGD_01014 or aaxa:NCTC10138_01451 | -
Nicotinate D-ribonucleoside:orthophosphate ribosyltransferase | Nicotinate D-ribonucleoside + Phosphate <=> H+ + Niacin + Ribose 1-phosphate | cytosol | 2.4.2.1 | slg:SLGD_00877 | -
ATP:N-ribosylnicotinamide 5'-phosphotransferase | ATP + N-Ribosylnicotinamide <=> ADP + H+ + Nicotinamide ribonucleotide | cytosol | 2.7.1.22 | smf:Smon_0517 | -
Nicotinamide-D-ribonucleotide amidohydrolase | H2O + Nicotinamide ribonucleotide <=> NH3 + Nicotinate ribonucleotide | cytosol | 3.5.1.42 | scap:AYP1020_0593 | -
Atp:Nicotinamide-Nucleotide Adenylyltransferase, Nucleus | Nicotinate ribonucleotide + ATP => Deamido-NAD + PPi | cytosol | 2.7.7.1, 2.7.7.18 | mul:MUL_3692 or clt:CM240_1495 or slg:SLGD_01321 or smf:Smon_0517 | -
Nad(+) Synthetase | ATP + NH3 + Deamido-NAD => NAD + PPi + AMP + 2 H+ | cytosol | 6.3.1.5, 6.3.5.1 | slg:SLGD_01015 | -
Deamino-NAD+ nucleotidohydrolase | H2O + Deamido-NAD <=> AMP + 2 H+ + Nicotinate ribonucleotide | cytosol | 3.6.1.22, 3.6.1.9 | cug:C1N91_03625 | -
Nicotinate D-ribonucleotide phosphohydrolase | H2O + Nicotinate ribonucleotide => Nicotinate D-ribonucleoside + Phosphate | cytosol | 3.1.3.5 | bpus:UP12_04735 or sscz:RN70_09610 or hyz:AXW84_04670 or bih:BIP78_1623 | -
Quinolinate Synthase | Iminoaspartate + Glycerone-phosphate => Quinolinate + 2 H2O + Phosphate + H+ | cytosol | 2.5.1.72 | saga:M5M_19155 | -
Rxnbwi-19.X | ATP + NAD <=> NADP + ADP + H+ | cytosol | 2.7.1.23 | slg:SLGD_01862 | -

Genes: mul:MUL_3692, clt:CM240_1495, slg:SLGD_01321, smf:Smon_0517, slg:SLGD_01014, aaxa:NCTC10138_01451, ppe:PEPE_0161, slg:SLGD_00742, bpus:UP12_04735, sscz:RN70_09610, hyz:AXW84_04670, bih:BIP78_1623, scap:AYP1020_0593, slg:SLGD_01015, slg:SLGD_00877, cug:C1N91_03625, tep:TepRe1_1603, saga:M5M_19155, slg:SLGD_01862

Subsystem: Nicotinate and nicotinamide metabolism